One subsystem of KBase model GCF_000008885.1, a genome-scale metabolic model of Wigglesworthia glossinidia endosymbiont of Glossina brevipalpis: 5 reactions and 2 genes.
The model file names no subsystems; reactions are grouped by the subsystem or pathway that their identifiers have in BiGG, VMH, KEGG or MetaCyc, so a group may be only a fragment of its pathway.

reaction | equation | compartment | EC | gene rule | PMID
5,10-methylenetetrahydrofolate:NADP+ oxidoreductase | NADP + 5-10-Methylenetetrahydrofolate ⇌ NADPH + 5-10-Methenyltetrahydrofolate | cytosol | 1.5.1.5 | WGL_RS01345 | -
5,10-Methenyltetrahydrofolate 5-hydrolase(decyclizing) | H2O + 5-10-Methenyltetrahydrofolate ⇌ H+ + 10-Formyltetrahydrofolate | cytosol | 3.5.4.9 | WGL_RS01345 | -
5,6,7,8-Tetrahydrofolate:NADP+ oxidoreductase | NADP + Tetrahydrofolate ⇌ NADPH + H+ + Dihydrofolate | cytosol | 1.5.1.3 | WGL_RS00145 | -
Dihydrofolate:NADP+ oxidoreductase | NADP + Dihydrofolate ⇌ NADPH + H+ + Folate | cytosol | 1.5.1.3 | WGL_RS00145 | -
5-methyltetrahydrofolate:NAD+ oxidoreductase | NADH + H+ + 5-10-Methylenetetrahydrofolate → NAD + 5-Methyltetrahydrofolate | cytosol | 1.5.1.20 | - | -

Genes: WGL_RS01345, WGL_RS00145

Subsystem: One carbon pool by folate